Lactobacillus sp. WDC04 (Tjmoutinho/Lactobacillus): Glutathione metabolism
Organism: Paucilactobacillus wasatchensis
5 reactions and 7 genes.
The model file names no subsystems; reactions are grouped by the subsystem or pathway that their identifiers have in BiGG, VMH, KEGG or MetaCyc, so a group may be only a fragment of its pathway.

1. L-cysteinylglycine dipeptidase (rxn00650_c), EC 3.4.11.1, 3.4.11.2, 3.4.11.23
   H2O + Cys-Gly ⇌ Glycine + L-Cysteine  (cytosol)
   Genes: 1335616_._4_._peg_._875 or 1335616_._4_._peg_._331

2. L-Glutamate:L-cysteine gamma-ligase (ADP-forming) (rxn00646_c), EC 6.3.2.2
   ATP + L-Glutamate + L-Cysteine → ADP + Phosphate + H+ + gamma-Glutamylcysteine  (cytosol)
   Genes: 1335616_._4_._peg_._1382 or 1335616_._4_._peg_._730 or 1335616_._4_._peg_._858

3. Glutathione:hydrogen-peroxide oxidoreductase (rxn00205_c), EC 1.11.1.9
   H2O2 + 2 GSH → 2 H2O + Oxidized glutathione  (cytosol)
   Genes: 1335616_._4_._peg_._1254 or 1335616_._4_._peg_._1254

4. Thiosulfate:thiol sulfurtransferase (rxn06060_c), EC 2.8.1.3
   2 GSH + H2S2O3 ⇌ H+ + Sulfite + Oxidized glutathione + H2S  (cytosol)
   Genes: 1335616_._4_._peg_._1322

5. glutathione:NADP+ oxidoreductase (rxn00086_c), EC 1.6.4.2, 1.8.1.7
   NADPH + H+ + Oxidized glutathione → NADP + 2 GSH  (cytosol)

Genes: 1335616_._4_._peg_._1382, 1335616_._4_._peg_._730, 1335616_._4_._peg_._858, 1335616_._4_._peg_._875, 1335616_._4_._peg_._331, 1335616_._4_._peg_._1254, 1335616_._4_._peg_._1322